A KEGG organism pathway
Organism: Staphylococcus aureus subsp. aureus COL (MRSA) (Prokaryotes > Bacteria > Bacilli > Staphylococcus)
Projected from a reference pathway through KEGG orthologs, so not all of it need apply to this organism.

Reactions
* 4-Methylcatechol => 2-Hydroxy-5-methyl-cis,cis-muconic semialdehyde. 4-Methylcatechol + Oxygen <=> 2-Hydroxy-5-methyl-cis,cis-muconic semialdehyde (R05295, EC 1.13.11.2). Catalysed by catechol 2,3-dioxygenase: SACOL1207, SACOL2533.
* 2-Hydroxy-5-methyl-cis,cis-muconate <=> 2-Oxo-5-methyl-cis-muconate (R05389, EC 5.3.2.6). Catalysed by 4-oxalocrotonate tautomerase: dmpI (SACOL1399).
* 2,3-Dihydroxytoluene => 2-Hydroxy-6-keto-2,4-heptadienoate. 2,3-Dihydroxytoluene + Oxygen <=> 2-Hydroxy-6-keto-2,4-heptadienoate (R04089, EC 1.13.11.2). Catalysed by catechol 2,3-dioxygenase: SACOL1207, SACOL2533.

This pathway is Xylene degradation - Staphylococcus aureus subsp. aureus COL (MRSA).
KEGG pathway sac00622
Class: Metabolism > Xenobiotics biodegradation and metabolism
